One subsystem of AGORA2 Pseudomonas aeruginosa AH16, a genome-scale metabolic model of Pseudomonas aeruginosa AH16, version 2.01: 53 reactions and 99 genes.
Reactions are grouped by the subsystem they have in other AGORA2 strains.

1. (S)-2-methylbutanoyl-CoA:enzyme N6-(dihydrolipoyl)lysine S-(2-methylbutanoyl)transferase, EC 2.3.1.168
   2-methylbutanoyl-CoA(4-) + dihydrolipoamide <=> S-(2-Methylbutanoyl)-dihydrolipoamide + CoA  (cytoplasm)
   Genes: B223_RS0130420 or B223_RS0127540
   MetaNetX MNXR80058

2. 3-methylbutanoyl-CoA:enzyme N6-(dihydrolipoyl)lysine, EC 2.3.1.168
   dihydrolipoamide + Isovaleryl-CoA <=> S-(2-Methylbutanoyl)-dihydrolipoamide + CoA  (cytoplasm)
   Genes: B223_RS0130420 or B223_RS0127540
   MetaNetX MNXR80105

3. LPAMMBT2, EC 1.2.4.4
   2-Methyl-1-hydroxybutyl-TPP + lipoamide <=> S-(2-Methylbutanoyl)-dihydrolipoamide + Thiamine diphosphate  (cytoplasm)
   Genes: (B223_RS0130425 or B223_RS0127545) and B223_RS0127550
   MetaNetX MNXR80309

4. Branched-chain alpha-keto acid dehydrogenase, E1 component, beta subunit (EC 1.2.4.4)
   3-methyl-2-oxobutanoate + H+ + Thiamine diphosphate => 2-Methyl-1-hydroxypropyl-TPP + CO2  (cytoplasm)
   Genes: B223_RS0127550 and (B223_RS0130425 or B223_RS0127545)
   MetaNetX MNXR75110

5. LPAMMPT, EC 1.2.4.4
   2-Methyl-1-hydroxypropyl-TPP + lipoamide <=> S-(2-Methylpropanoyl)-dihydrolipoamide + Thiamine diphosphate  (cytoplasm)
   Genes: B223_RS0127550 and (B223_RS0127545 or B223_RS0130425)
   MetaNetX MNXR80306

6. 2-methylpropanoyl-coa[c]:enzyme N6-(dihydrolipoyl)lysine, EC 2.3.1.168
   dihydrolipoamide + isobutyryl-CoA(4-) <=> S-(2-Methylpropanoyl)-dihydrolipoamide + CoA  (cytoplasm)
   Genes: B223_RS0127540 or B223_RS0130420
   MetaNetX MNXR79575

7. 3 methyl 2 oxopentanoate decarboxylase, EC 1.2.4.4
   3-methyl-2-oxopentanoate + H+ + Thiamine diphosphate => 2-Methyl-1-hydroxybutyl-TPP + CO2  (cytoplasm)
   Genes: (B223_RS0130425 or B223_RS0127545) and B223_RS0127550
   MetaNetX MNXR80308

8. 4-methyl-2-oxopentanoate decarboxylase, EC 1.2.4.4
   4-methyl-2-oxopentanoate + H+ + Thiamine diphosphate => 3-Methyl-1-hydroxybutyl-TPP + CO2  (cytoplasm)
   Genes: (B223_RS0130425 or B223_RS0127545) and B223_RS0127550
   MetaNetX MNXR75112

9. LPAMMBT, EC 1.2.4.4
   3-Methyl-1-hydroxybutyl-TPP + lipoamide <=> S-(3-Methylbutanoyl)-dihydrolipoamide + Thiamine diphosphate  (cytoplasm)
   Genes: (B223_RS0127545 or B223_RS0130425) and B223_RS0127550
   MetaNetX MNXR80307

10. (S)-2-Aceto-2-hydroxybutanoate pyruvate-lyase (carboxylating), EC 2.2.1.6
   2-Oxobutanoate + Hydroxy ethyl Thiamin diphosphate <=> (S)-2-Aceto-2-hydroxybutanoate + Thiamine diphosphate  (cytoplasm)
   Genes: 1208103.3.3276_7.peg or 1208103.3.3277_6.peg
   MetaNetX MNXR79679

11. (S)-2-Aceto-2-hydroxybutanoate isomerase, EC 1.1.1.86, 5.4.99.3
   (S)-2-Aceto-2-hydroxybutanoate <=> (R)-3-Hydroxy-3-methyl-2-oxopentanoate  (cytoplasm)
   Genes: B223_RS0116510 or WP_003095066.1 or WP_003095066.1 or B223_RS0116510
   MetaNetX MNXR76597

12. (R)-2,3-Dihydroxy-3-methylpentanoate:NADP+ oxidoreductase, EC 1.1.1.86
   (R)-2,3-Dihydroxy-3-methylpentanoate + NADP+ <=> (R)-3-Hydroxy-3-methyl-2-oxopentanoate + H+ + NADPH  (cytoplasm)
   Genes: B223_RS0116510 or WP_003095066.1 or B223_RS0116510 or WP_003095066.1
   MetaNetX MNXR83171

13. ketol-acid reductoisomerase (2-Acetolactate), EC 1.1.1.86
   (S)-2-Aceto-2-hydroxybutanoate + H+ + NADPH <=> (R)-2,3-Dihydroxy-3-methylpentanoate + NADP+  (cytoplasm)
   Genes: 1208103.3.3275.peg

14. Dihydroxy-acid dehydratase (2,3-dihydroxy-3-methylpentanoate), EC 4.2.1.9
   (R)-2,3-Dihydroxy-3-methylpentanoate => 3-methyl-2-oxopentanoate + H2O  (cytoplasm)
   Genes: 1208103.3.2411.peg
   MetaNetX MNXR79704

15. Isoleucine Transaminase, EC 2.6.1.42
   2-Oxoglutarate + L-isoleucine <=> 3-methyl-2-oxopentanoate + L-glutamate  (cytoplasm)
   Genes: 1208103.3.103_18.peg
   Rhea 24804; KEGG R02199; MetaNetX MNXR96228

16. Leucine Transaminase, EC 2.6.1.42, 2.6.1.6, 2.6.1.67
   2-Oxoglutarate + L-leucine <=> 4-methyl-2-oxopentanoate + L-glutamate  (cytoplasm)
   Genes: 1208103.3.103_18.peg
   Rhea 18324; KEGG R01090; MetaNetX MNXR96229

17. 2-oxoisovalerate dehydrogenase (acylating; 4-methyl-2-oxopentaoate), EC 1.2.1.25
   4-methyl-2-oxopentanoate + CoA + NAD+ <=> CO2 + Isovaleryl-CoA + NADH  (cytoplasm)
   MetaNetX MNXR3955

18. 3-Methylbutanoyl-CoA:(acceptor) 2,3-oxidoreductase, EC 1.3.8.4
   FAD + Isovaleryl-CoA <=> 3-methylbut-2-enoyl-CoA(4-) + FADH2  (cytoplasm)
   Genes: B223_RS0127760 or WP_016852573.1 or WP_016851702.1 or B223_RS0127570
   MetaNetX MNXR81484

19. Methylcrotonyl-CoA carboxylase, EC 6.4.1.4
   3-methylbut-2-enoyl-CoA(4-) + ATP + Bicarbonate <=> trans-3-methylglutaconyl-CoA(5-) + ADP + H+ + phosphate  (cytoplasm)
   Genes: B223_RS0127745 or (unknown gene and B223_RS0127755)
   MetaNetX MNXR3438

20. (S)-3-Hydroxy-3-methylglutaryl-CoA hydro-lyase, EC 4.2.1.18
   Hydroxymethylglutaryl-CoA <=> trans-3-methylglutaconyl-CoA(5-) + H2O  (cytoplasm)
   Genes: B223_RS0127750 or B223_RS0127750
   MetaNetX MNXR3519

21. Valine Transaminase, EC 2.6.1.42, 2.6.1.6
   2-Oxoglutarate + L-valine <=> 3-methyl-2-oxobutanoate + L-glutamate  (cytoplasm)
   Genes: 1208103.3.103_18.peg
   KEGG R01214; MetaNetX MNXR96230

22. 3-methyl-2-oxobutanoate synthase, EC 2.3.3.13, 4.1.3.12
   3-Carboxy-3-hydroxy-4-methylpentanoate + CoA + H+ <=> 3-methyl-2-oxobutanoate + Acetyl-CoA + H2O  (cytoplasm)
   Genes: 1208103.3.1376.peg or 1208103.3.5137.peg
   MetaNetX MNXR3135

23. 2-oxoisovalerate dehydrogenase (acylating; 3-methyl-2-oxobutanoate), EC 1.2.1.25
   3-methyl-2-oxobutanoate + CoA + NAD+ => CO2 + isobutyryl-CoA(4-) + NADH  (cytoplasm)

24. acyl-CoA dehydrogenase (Isobutiryl-CoA), EC 1.3.8.1
   2 isobutyryl-CoA(4-) + O2 => 2 2-Methylprop-2-enoyl-CoA + 2 H2O  (cytoplasm)
   Genes: B223_RS0110140 or B223_RS0121805 or B223_RS0100320 or B223_RS0116055 or B223_RS0118725
   MetaNetX MNXR428

25. 2-Methylpropanoyl-coa[c]:(acceptor) 2,3-oxidoreductase, EC 1.3.8.1, 1.3.8.7, 1.3.99.12
   FAD + isobutyryl-CoA(4-) <=> 2-Methylprop-2-enoyl-CoA + FADH2  (cytoplasm)
   Genes: B223_RS0105720 or B223_RS0104475 or B223_RS0100405 or B223_RS0103760 or B223_RS0100400 or B223_RS0103770 or B223_RS0123755
   MetaNetX MNXR81485

26. Valine-pyruvate aminotransferase, reversible, EC 2.6.1.66
   Pyruvate + L-valine <=> 3-methyl-2-oxobutanoate + L-alanine  (cytoplasm)
   Genes: 1208103.3.3304.peg
   MetaNetX MNXR5342

27. pyruvatethiamin diphosphate acetaldehydetransferase, EC 2.2.1.6
   H+ + Pyruvate + Thiamine diphosphate => CO2 + Hydroxy ethyl Thiamin diphosphate  (cytoplasm)
   Genes: ((B223_RS0116515 or WP_003095069.1) and B223_RS0116520) or B223_RS0100510 or WP_003114556.1
   MetaNetX MNXR73600

28. 2-Acetolactate pyruvate-lyase (carboxylating), EC 2.2.1.6
   (S)-2-Acetolactate + Thiamine diphosphate <=> Hydroxy ethyl Thiamin diphosphate + Pyruvate  (cytoplasm)
   Genes: 1208103.3.3276_7.peg or 1208103.3.3277_6.peg
   MetaNetX MNXR70454

29. Lipoamide synthase, EC 1.2.4.1
   S-Acetyldihydrolipoamide + Thiamine diphosphate => Hydroxy ethyl Thiamin diphosphate + lipoamide  (cytoplasm)
   Genes: B223_RS0100510 or WP_003114556.1
   MetaNetX MNXR79609

30. (S)-2-methylbutanoyl-coa[c]:acceptor 2,3-oxidoreductase, EC 1.3.8.1, 1.3.8.7, 1.3.99.12
   2-methylbutanoyl-CoA(4-) + FAD <=> 2-methylcrotonoyl-CoA(4-) + FADH2  (cytoplasm)
   Genes: B223_RS0105720 or B223_RS0103760 or B223_RS0100405 or B223_RS0100400 or B223_RS0103770 or B223_RS0123755 or B223_RS0104475
   MetaNetX MNXR81481

31. 3-hydroxyisobutyryl-CoA hydrolase, EC 3.1.2.4
   (S)-3-Hydroxyisobutyryl-CoA + H2O => 3-hydroxy-2-methylpropanoate + CoA + H+  (cytoplasm)
   Genes: B223_RS0105710 or B223_RS0105710
   MetaNetX MNXR32754

32. 3 hydroxyisobutyrate dehydrogenase, EC 1.1.1.31
   3-hydroxy-2-methylpropanoate + NAD+ => 2-methyl-3-oxopropanoate + H+ + NADH  (cytoplasm)
   Genes: WP_003104396.1 or B223_RS0130480 or WP_016851966.1 or B223_RS0105705 or WP_003143309.1 or B223_RS0113255 or B223_RS0117445 or B223_RS0121790 or WP_019416309.1 or WP_003123194.1 or WP_003100061.1 or WP_016851769.1 or B223_RS0114105 or WP_003140029.1 or B223_RS0101450 or B223_RS0116065 or B223_RS0105705 or WP_016851966.1 or B223_RS0130480 or WP_003104396.1 or WP_003143309.1
   MetaNetX MNXR2960

33. methylmalonate-semialdehyde dehydrogenase, EC 1.2.1.27
   2-methyl-3-oxopropanoate + CoA + NAD+ => CO2 + NADH + Propanoyl-CoA  (cytoplasm)
   Genes: B223_RS0105725 or B223_RS0109395
   MetaNetX MNXR3609

34. 3-hydroxyisobutyrate dehydrogenase, EC 1.1.1.31
   3-hydroxy-2-methylpropanoate + NAD+ => H+ + (S)-Methylmalonate semialdehyde + NADH  (cytoplasm)

35. (S)-Methylmalonate semialdehyde:NAD+ oxidoreductase (CoA-propanoylating), EC 1.2.1.27
   CoA + (S)-Methylmalonate semialdehyde + NAD+ => CO2 + NADH + Propanoyl-CoA  (cytoplasm)

36. (S)-2-methylbutanoyl-CoA:oxygen 2,3-oxidoreductase, EC 1.3.8.1
   2 2-methylbutanoyl-CoA(4-) + O2 => 2 2-methylcrotonoyl-CoA(4-) + 2 H2O  (cytoplasm)
   Genes: B223_RS0110200 or B223_RS0122335 or B223_RS0127760 or B223_RS0128580 or B223_RS0114565 or B223_RS0110140 or B223_RS0121805 or B223_RS0100320 or B223_RS0118725 or B223_RS0116055
   MetaNetX MNXR79601

37. (2S)-alpha-Leucine 2,3-aminomutase
   L-leucine <=> (3R)-beta-Leucine  (cytoplasm)
   Genes: B223_RS0130130

38. dihydroxy-acid dehydratase (2,3-dihydroxy-3-methylbutanoate), EC 4.2.1.9
   (R)-2,3-Dihydroxy-3-methylbutanoate => 3-methyl-2-oxobutanoate + H2O  (cytoplasm)
   Genes: 1208103.3.2411.peg
   MetaNetX MNXR68691

39. (2R,3S)-3-methylmalate:NAD+ oxidoreductase
   D-erythro-3-Methylmalate + NAD+ => 2-Oxobutanoate + CO2 + NADH  (cytoplasm)
   Genes: 1208103.3.5660.peg

40. 3-isopropylmalate dehydrogenase (EC 1.1.1.85)
   3-Carboxy-2-hydroxy-4-methylpentanoate + NAD+ <=> 3-Carboxy-4-methyl-2-oxopentanoate + H+ + NADH  (cytoplasm)
   Genes: 1208103.3.5660.peg
   MetaNetX MNXR3132

41. 2-Oxo-4-methyl-3-carboxypentanoate decarboxylation, EC 1.1.1.85
   3-Carboxy-4-methyl-2-oxopentanoate + H+ => 4-methyl-2-oxopentanoate + CO2  (cytoplasm)
   MetaNetX MNXR3962

42. 3-isopropylmalate dehydratase, EC 4.2.1.33
   3-Carboxy-2-hydroxy-4-methylpentanoate <=> 2-Isopropylmaleate + H2O  (cytoplasm)
   Genes: 1208103.3.5657_15.peg or 1208103.3.5658_16.peg
   MetaNetX MNXR3134

43. 2-isopropylmalate hydratase, EC 4.2.1.33
   2-Isopropylmaleate + H2O <=> 3-Carboxy-3-hydroxy-4-methylpentanoate  (cytoplasm)
   Genes: 1208103.3.5657_15.peg or 1208103.3.5658_16.peg
   MetaNetX MNXR3133

44. ketol-acid reductoisomerase (2,3-dihydroxy-3-methylbutanoate), EC 1.1.1.86
   (R)-2,3-Dihydroxy-3-methylbutanoate + NADP+ <=> (S)-2-Acetolactate + H+ + NADPH  (cytoplasm)
   Genes: 1208103.3.3275.peg
   MetaNetX MNXR69294

45. (S)-2-Acetolactate isomerase, EC 5.4.99.3, 1.1.1.86
   (S)-2-Acetolactate <=> 2-Oxo-3-hydroxyisovalerate  (cytoplasm)
   Genes: 1208103.3.3275.peg
   MetaNetX MNXR74397

46. ketol-acid reductoisomerase (2,3-dihydroxy-3-methylbutanoate), EC 1.1.1.86
   (R)-2,3-Dihydroxy-3-methylbutanoate + NADP+ <=> 2-Oxo-3-hydroxyisovalerate + H+ + NADPH  (cytoplasm)
   Genes: 1208103.3.3275.peg
   MetaNetX MNXR74267

47. L-leucine:NAD+ oxidoreductase(deaminating) irreversible
   H2O + L-leucine + NAD+ => 4-methyl-2-oxopentanoate + H+ + NADH + Ammonium  (cytoplasm)
   Genes: WP_003091859.1 or B223_RS0111040

48. ile-L[c]:nad[c]+ oxidoreductase(deaminating) irreversible
   H2O + L-isoleucine + NAD+ => 3-methyl-2-oxopentanoate + H+ + NADH + Ammonium  (cytoplasm)
   Genes: WP_003091859.1 or B223_RS0111040

49. 2-Methylacetyl-CoA thiolase, EC 2.3.1.16
   2-methylacetoacetyl-CoA(4-) + CoA => Acetyl-CoA + Propanoyl-CoA  (cytoplasm)
   Genes: B223_RS0127690 or B223_RS0124335 or B223_RS0111130 or B223_RS0113260 or B223_RS0129315 or WP_003113978.1 or B223_RS0110860 or B223_RS0114100 or B223_RS0116060
   MetaNetX MNXR342

50. (2R,3S)-2-methylmalyl-CoA hydro-lyase (2-methylfumaryl-CoA-forming)
   L-erythro-3-Methylmalyl-CoA <=> H2O + H+ + Mesaconyl-CoA  (cytoplasm)
   Genes: WP_003091874.1 or WP_003143706.1 or B223_RS0113255 or WP_003117497.1 or B223_RS0114425 or WP_003087972.1 or WP_003114421.1 or B223_RS0101450 or WP_003120788.1 or B223_RS0115995 or WP_019416311.1 or WP_009876204.1 or B223_RS0100325 or WP_003116159.1 or B223_RS0114850 or B223_RS0111000 or WP_003101155.1 or WP_003085498.1 or WP_003086299.1 or WP_003087759.1

51. methylmalonate-semialdehyde dehydrogenase (malonic semialdehyde), EC 1.2.1.27
   CoA + 3-oxopropanoate + NAD+ => Acetyl-CoA + CO2 + NADH  (cytoplasm)
   Genes: B223_RS0105725 or B223_RS0109395 or B223_RS0131385
   MetaNetX MNXR3607

52. 3-oxoacid CoA-transferase (Succinyl-CoA: acetoacetate), EC 2.8.3.5
   Acetoacetate + Succinyl-CoA => Acetoacetyl-CoA + Succinate  (cytoplasm)

53. L-Valine carboxy-lyase
   H+ + L-valine <=> CO2 + Isobutylamine  (cytoplasm)
   Genes: WP_016851810.1 or B223_RS0121125 or WP_003087961.1

Subsystem: Valine, leucine, and isoleucine metabolism